Serinicoccus-marinus (paromita98/RECONSTRUCTION-OF-GENOME-SCALE-METABOLIC-MODEL): L-lysine biosynthesis VI
Organism: Serinicoccus marinus
7 reactions and 2 genes.

reaction | equation | compartment | EC | gene rule | PMID
rxn00337_c0: ATP:L-aspartate 4-phosphotransferase | ATP + L-Aspartate <=> ADP + 4-Phospho-L-aspartate | cytosol | 2.7.2.4 | NZ_CP043808_1_2231204_2232415 | -
rxn01643_c0: L-Aspartate-4-semialdehyde:NADP+ oxidoreductase (phosphorylating) | Phosphate + NADP + L-Aspartate4-semialdehyde <=> H+ + NADPH + 4-Phospho-L-aspartate | cytosol | 1.2.1.11 | NZ_CP043808_1_2232523_2233602 | -
rxn01644_c0: L-Aspartate-4-semialdehyde hydro-lyase (adding pyruvate and cyclizing) | Pyruvate + L-Aspartate4-semialdehyde => H2O + H+ + (2S,4S)-4-Hydroxy-2,3,4,5-tetrahydrodipicolinate | cytosol | 4.3.3.7, 4.2.1.52 | - | -
rxn02928_c0: 2,3,4,5-Tetrahydrodipicolinate:NAD+ oxidoreductase | H+ + NADH + (2S,4S)-4-Hydroxy-2,3,4,5-tetrahydrodipicolinate => H2O + NAD + tetrahydrodipicolinate | cytosol | 1.17.1.8, 1.3.1.26 | - | -
rxn02929_c0: 2,3,4,5-Tetrahydrodipicolinate:NADP+ oxidoreductase | H+ + NADPH + (2S,4S)-4-Hydroxy-2,3,4,5-tetrahydrodipicolinate => H2O + NADP + tetrahydrodipicolinate | cytosol | 1.17.1.8, 1.3.1.26 | - | -
rxn01974_c0: LL-2,6-Diaminoheptanedioate 2-epimerase | LL-2,6-Diaminopimelate <=> meso-2,6-Diaminopimelate | cytosol | 5.1.1.7 | - | -
rxn00313_c0: meso-2,6-diaminoheptanedioate carboxy-lyase (L-lysine-forming) | H+ + meso-2,6-Diaminopimelate => CO2 + L-Lysine | cytosol | 4.1.1.20 | - | -